AGORA2 Collinsella ihuae GD8: Reactions with no subsystem
Organism: Collinsella ihuae GD8
4 reactions and 7 genes.

1. ATP synthase (four protons for one ATP) (ATPS4r), EC 3.6.3.14
   ADP [cytosol] + 4 proton [extracellular space] + hydrogenphosphate [cytosol] <=> ATP [cytosol] + Water [cytosol] + 3 proton [cytosol]
   Genes: (BN3789_RS05055 and BN3789_RS05050 and BN3789_RS05060 and BN3789_RS05045 and BN3789_RS05065) or BN3789_RS05030

2. polyphosphate kinase (PPK2)
   ATP + Diphosphate => ADP + triphosphate(5-)  (cytosol)
   Genes: BN3789_RS08785

3. polyphosphate kinase (PPKr)
   ATP + hydrogenphosphate <=> ADP + Diphosphate  (cytosol)
   Genes: BN3789_RS08785

4. bio1
   0.0071953 10-Formyltetrahydrofolate + 0.0071953 2-Demethylmenaquinone 8 + 0.0071953 5-Methyltetrahydrofolate + 0.0071953 acyl carrier protein + 0.0030956 Peptidoglycan polymer (n subunits) + 0.0071953 Adenosylcobalamin + 0.26756 L-alanine + 0.0071953 S-Adenosyl-L-methionine + 0.1934 L-arginine + 0.14833 L-asparagine + 0.14833 L-aspartate + 41.2914 ATP + 0.0071953 Biotin + 0.0071953 calcium(2+) + 0.0071953 Chloride + 0.025117 cardiolipin (tetraoctadecanoyl, n-C18:0) + 0.0071953 Coenzyme A + 0.0071953 Co2+ + 0.026124 CTP + 0.0071953 Cu2+ + 0.056954 L-cysteine + 0.0096461 dATP + 0.017223 dCTP + 0.017223 dGTP + DNA replication + 0.0096461 dTTP + 0.0071953 Flavin adenine dinucleotide oxidized + 0.0071953 Fe2+ + 0.0071953 Fe3+ + 0.0071953 FMN + 0.261 L-glutamine + 0.261 L-glutamate + 0.40933 Glycine + 0.0030956 glycerol teichoic acid (n=45), linked, unsubstituted + 0.0030956 glycerol teichoic acid (n=45), linked, D-ala substituted + 0.0030956 glycerol teichoic acid (n=45), linked, glucose substituted + 0.0071953 Reduced glutathione + 0.042403 GTP + 41.257 proton + 0.081948 L-histidine + 0.27043 L-isoleucine + 0.0071953 potassium + 0.34746 L-leucine + 0.3237 L-lysine + 0.1135 L-methionine + 0.0071953 magnesium + 0.0071953 Mn2+ + 0.0071953 Menaquinone 8 + 0.0071953 Nicotinamide adenine dinucleotide + 0.0071953 Nicotinamide adenine dinucleotide phosphate + 0.025117 phosphatidylethanolamine (dioctadecanoyl, n-C18:0) + 0.025117 Phosphatidylglycerol (dioctadecanoyl, n-C18:0) + 0.17619 L-phenylalanine + 0.0071953 Protoheme + 0.16103 L-proline + Protein biosynthesis + 0.0071953 Putrescine + 0.0071953 Pyridoxal 5-phosphate + 0.0071953 Ubiquinone-8 + 0.0071953 Riboflavin + RNA transcription + 0.21675 L-serine + 0.0071953 Siroheme + 0.0071953 sulfate + 0.0071953 Spermidine + 0.0030956 Stearoyllipoteichoic acid (n=24), linked, unsubstituted + 0.0030956 Stearoyllipoteichoic acid (n=24), linked, N-acetyl-D-glucosamine + 0.0030956 Stearoyllipoteichoic acid (n=24), linked, D-alanine substituted + 0.0030956 Stearoyllipoteichoic acid (n=24), linked, glucose substituted + 0.0030956 minor teichoic acid (acetylgalactosamine glucose phosphate, n=30) + 0.0071953 5,6,7,8-Tetrahydrofolate + 0.0071953 Thiamine diphosphate + 0.18684 L-threonine + 0.054496 L-tryptophan + 0.11104 L-tyrosine + 0.0071953 UDP-N-acetyl-alpha-D-glucosamine(2-) + 0.0030956 Undecaprenyl diphosphate + 0.001806 UDP-D-glucuronate + 0.028225 UTP + 0.30772 L-valine + 0.0071953 Zinc => 0.012382 Peptidoglycan polymer (n-1 subunits) + 41.257 ADP + 0.0071953 apoprotein + Produced biomass + 0.0071953 Cobinamide + 0.0071953 5,6-Dimethylbenzimidazole + 45.354 Water + 41.2498 hydrogenphosphate + 0.18488 Diphosphate  (cytosol)

Genes: BN3789_RS05055, BN3789_RS05050, BN3789_RS05060, BN3789_RS05045, BN3789_RS05065, BN3789_RS05030, BN3789_RS08785